One subsystem of bin_027 (David-Lee86/min-com-choc), a genome-scale metabolic model of an organism or community that the file does not name: 8 reactions and 1 gene.

1. rxn00418
   L-serine + ATP + H+ → (L-seryl)adenylate + diphosphate  (cytosol)

2. RXN-15890
   a holo-[EntF L-seryl-carrier protein] + (L-seryl)adenylate → a seryl-[EntF L-seryl-carrier protein] + AMP + H+  (cytosol)

3. RXN-15891
   a 2,3-dihydroxybenzoyl-[EntB aryl-carrier protein] + a seryl-[EntF L-seryl-carrier protein] → a holo-[EntB aryl-carrier protein] + an N-(2,3-dihydroxybenzoyl)-seryl-[EntF L-seryl-carrier protein] + H+  (cytosol)

4. enterochelin synthase
   3 an N-(2,3-dihydroxybenzoyl)-seryl-[EntF L-seryl-carrier protein] → enterobactin + 3 a holo-[EntF L-seryl-carrier protein]  (cytosol)

5. RXN0-6442
   (2,3-dihydroxybenzoyl)adenylate + a holo-[EntB aryl-carrier protein] → a 2,3-dihydroxybenzoyl-[EntB aryl-carrier protein] + AMP + H+  (cytosol)

6. ATP:2,3-dihydroxybenzoate adenylyltransferase
   ATP + 2,3-dihydroxybenzoate + H+ → (2,3-dihydroxybenzoyl)adenylate + diphosphate  (cytosol)

7. ENTDB-RXN
   an apo-[EntB aryl-carrier protein] + CoA → a holo-[EntB aryl-carrier protein] + adenosine 3',5'-bisphosphate + H+  (cytosol)
   Genes: bin_027_contig43_94195_94575_-

8. RXN-15889
   an apo-[EntF L-seryl-carrier protein] + CoA → a holo-[EntF L-seryl-carrier protein] + adenosine 3',5'-bisphosphate + H+  (cytosol)
   Genes: bin_027_contig43_94195_94575_-

Subsystem: enterobactin biosynthesis